Path2Models BMID000000140808: Stilbenoid, diarylheptanoid and gingerol biosynthesis
Organism: Rhodothermus marinus SG0.5JP17-172
1 reaction and 1 gene.
The model assigns no subsystems; reactions are grouped by the KEGG pathway of their KEGG reaction, so a group may be only a fragment of its pathway. Arrows are two-way because the pipeline did not curate directions.

1. S-Adenosyl-L-methionine:caffeoyl-CoA 3-O-methyltransferase (MNXR7659_i), EC 2.1.1.104
   H(+) + S-adenosyl-L-homocysteine + feruloyl-CoA ⇌ S-adenosyl-L-methionine + caffeoyl-CoA  (intracellular)
   Genes: MetaCyc_GJAN_2569_MONOMER